Folate transport and metabolism - Staphylococcus aureus M1 (MRSA)
KEGG pathway saum04981
Organism: Staphylococcus aureus M1 (MRSA) (Prokaryotes > Bacteria > Bacilli > Staphylococcus)
Genes are placed on KEGG's reference pathway by orthology. The organism may not use every step.
Class: Organismal Systems > Digestive system

Genes:
- BN843_15540: 5-formyltetrahydrofolate cyclo-ligase [K01934; EC 6.3.3.2]
- BN843_13430: Dihydrofolate reductase [K00287; EC 1.5.1.3]
- BN843_21500: Serine hydroxymethyltransferase [K00600; EC 2.1.2.1]
- BN843_13440: Thymidylate synthase [K00560; EC 2.1.1.45]
